Metabolic pathways - Lysobacter gummosus (part 1 of 8)
KEGG pathway lgu01100
Organism: Lysobacter gummosus (Prokaryotes > Bacteria > other Gammaproteobacteria > Lysobacter)
Genes are placed on KEGG's reference pathway by orthology. The organism may not use every step.
Class: Pathway map

Fatty acid biosynthesis, elongation (module M00083, complete in this genome):
1) Acetyl-[acyl-carrier protein] + Malonyl-[acyl-carrier protein] <=> Acetoacetyl-[acp]. Acetyl-[acyl-carrier protein] + Malonyl-[acyl-carrier protein] <=> Acetoacetyl-[acp] + CO2 + Acyl-carrier protein (R04355, EC 2.3.1.179, 2.3.1.41). Catalysed by 3-oxoacyl-[acyl-carrier-protein] synthase I: LG3211_5049; 3-oxoacyl-[acyl-carrier-protein] synthase II: fabF (LG3211_1739).
2) Acetoacetyl-[acp] <=> (3R)-3-Hydroxybutanoyl-[acyl-carrier protein]. (3R)-3-Hydroxybutanoyl-[acyl-carrier protein] + NADP+ <=> Acetoacetyl-[acp] + NADPH + H+ (R04533, EC 1.1.1.100). Catalysed by 3-oxoacyl-[acyl-carrier protein] reductase: LG3211_0726, fabG (LG3211_1737), LG3211_2237, LG3211_2655, LG3211_4471, LG3211_5054.
3) (3R)-3-Hydroxybutanoyl-[acyl-carrier protein] <=> But-2-enoyl-[acyl-carrier protein]. (3R)-3-Hydroxybutanoyl-[acyl-carrier protein] <=> But-2-enoyl-[acyl-carrier protein] + H2O (R04428, EC 4.2.1.59). Catalysed by 3-hydroxyacyl-[acyl-carrier-protein] dehydratase: fabZ (LG3211_3329), LG3211_5060.
4) But-2-enoyl-[acyl-carrier protein] <=> Butyryl-[acp]. Butyryl-[acp] + NAD+ <=> But-2-enoyl-[acyl-carrier protein] + NADH + H+ (R04429, EC 1.3.1.9). Catalysed by enoyl-[acyl-carrier protein] reductase / trans-2-enoyl-CoA reductase (NAD+): LG3211_4444.
5) Butyryl-[acp] + Malonyl-[acyl-carrier protein] <=> 3-Oxohexanoyl-[acp]. Butyryl-[acp] + Malonyl-[acyl-carrier protein] <=> 3-Oxohexanoyl-[acp] + CO2 + Acyl-carrier protein (R04952, EC 2.3.1.179, 2.3.1.41). Catalysed by 3-oxoacyl-[acyl-carrier-protein] synthase I: LG3211_5049; 3-oxoacyl-[acyl-carrier-protein] synthase II: fabF.
6) 3-Oxohexanoyl-[acp] <=> (3R)-3-Hydroxyhexanoyl-[acyl-carrier protein]. (3R)-3-Hydroxyhexanoyl-[acyl-carrier protein] + NADP+ <=> 3-Oxohexanoyl-[acp] + NADPH + H+ (R04953, EC 1.1.1.100). Catalysed by 3-oxoacyl-[acyl-carrier protein] reductase: LG3211_0726, fabG, LG3211_2237, LG3211_2655, LG3211_4471, LG3211_5054.
7) (3R)-3-Hydroxyhexanoyl-[acyl-carrier protein] <=> trans-Hex-2-enoyl-[acp]. (3R)-3-Hydroxyhexanoyl-[acyl-carrier protein] <=> trans-Hex-2-enoyl-[acp] + H2O (R04954, EC 4.2.1.59). Catalysed by 3-hydroxyacyl-[acyl-carrier-protein] dehydratase: fabZ, LG3211_5060.
8) trans-Hex-2-enoyl-[acp] <=> Hexanoyl-[acp]. Hexanoyl-[acp] + NAD+ <=> trans-Hex-2-enoyl-[acp] + NADH + H+ (R04955, EC 1.3.1.9). Catalysed by enoyl-[acyl-carrier protein] reductase / trans-2-enoyl-CoA reductase (NAD+): LG3211_4444.
9) Hexanoyl-[acp] + Malonyl-[acyl-carrier protein] <=> 3-Oxooctanoyl-[acp]. Hexanoyl-[acp] + Malonyl-[acyl-carrier protein] <=> 3-Oxooctanoyl-[acp] + CO2 + Acyl-carrier protein (R04957, EC 2.3.1.179, 2.3.1.41). Catalysed by 3-oxoacyl-[acyl-carrier-protein] synthase I: LG3211_5049; 3-oxoacyl-[acyl-carrier-protein] synthase II: fabF.
10) 3-Oxooctanoyl-[acp] <=> (3R)-3-Hydroxyoctanoyl-[acyl-carrier protein]. (3R)-3-Hydroxyoctanoyl-[acyl-carrier protein] + NADP+ <=> 3-Oxooctanoyl-[acp] + NADPH + H+ (R04536, EC 1.1.1.100). Catalysed by 3-oxoacyl-[acyl-carrier protein] reductase: LG3211_0726, fabG, LG3211_2237, LG3211_2655, LG3211_4471, LG3211_5054.
11) (3R)-3-Hydroxyoctanoyl-[acyl-carrier protein] <=> trans-Oct-2-enoyl-[acp]. (3R)-3-Hydroxyoctanoyl-[acyl-carrier protein] <=> trans-Oct-2-enoyl-[acp] + H2O (R04537, EC 4.2.1.59). Catalysed by 3-hydroxyacyl-[acyl-carrier-protein] dehydratase: fabZ, LG3211_5060.
12) trans-Oct-2-enoyl-[acp] <=> Octanoyl-[acp]. Octanoyl-[acp] + NAD+ <=> trans-Oct-2-enoyl-[acp] + NADH + H+ (R04958, EC 1.3.1.9). Catalysed by enoyl-[acyl-carrier protein] reductase / trans-2-enoyl-CoA reductase (NAD+): LG3211_4444.
13) Octanoyl-[acp] + Malonyl-[acyl-carrier protein] <=> 3-Oxodecanoyl-[acp]. Octanoyl-[acp] + Malonyl-[acyl-carrier protein] <=> 3-Oxodecanoyl-[acp] + CO2 + Acyl-carrier protein (R04960, EC 2.3.1.179, 2.3.1.41). Catalysed by 3-oxoacyl-[acyl-carrier-protein] synthase I: LG3211_5049; 3-oxoacyl-[acyl-carrier-protein] synthase II: fabF.
14) 3-Oxodecanoyl-[acp] <=> (3R)-3-Hydroxydecanoyl-[acyl-carrier protein]. (3R)-3-Hydroxydecanoyl-[acyl-carrier protein] + NADP+ <=> 3-Oxodecanoyl-[acp] + NADPH (R04534, EC 1.1.1.100). Catalysed by 3-oxoacyl-[acyl-carrier protein] reductase: LG3211_0726, fabG, LG3211_2237, LG3211_2655, LG3211_4471, LG3211_5054.
15) (3R)-3-Hydroxydecanoyl-[acyl-carrier protein] <=> trans-Dec-2-enoyl-[acp]. (3R)-3-Hydroxydecanoyl-[acyl-carrier protein] <=> trans-Dec-2-enoyl-[acp] + H2O (R04535, EC 4.2.1.59). Catalysed by 3-hydroxyacyl-[acyl-carrier-protein] dehydratase: fabZ, LG3211_5060.
16) trans-Dec-2-enoyl-[acp] <=> Decanoyl-[acp]. Decanoyl-[acp] + NAD+ <=> trans-Dec-2-enoyl-[acp] + NADH + H+ (R04961, EC 1.3.1.9). Catalysed by enoyl-[acyl-carrier protein] reductase / trans-2-enoyl-CoA reductase (NAD+): LG3211_4444.
17) Decanoyl-[acp] + Malonyl-[acyl-carrier protein] <=> 3-Oxododecanoyl-[acp]. Decanoyl-[acp] + Malonyl-[acyl-carrier protein] <=> 3-Oxododecanoyl-[acp] + CO2 + Acyl-carrier protein (R04963, EC 2.3.1.179, 2.3.1.41). Catalysed by 3-oxoacyl-[acyl-carrier-protein] synthase I: LG3211_5049; 3-oxoacyl-[acyl-carrier-protein] synthase II: fabF.
18) 3-Oxododecanoyl-[acp] <=> (3R)-3-Hydroxydodecanoyl-[acyl-carrier protein]. (3R)-3-Hydroxydodecanoyl-[acyl-carrier protein] + NADP+ <=> 3-Oxododecanoyl-[acp] + NADPH + H+ (R04964, EC 1.1.1.100). Catalysed by 3-oxoacyl-[acyl-carrier protein] reductase: LG3211_0726, fabG, LG3211_2237, LG3211_2655, LG3211_4471, LG3211_5054.
19) (3R)-3-Hydroxydodecanoyl-[acyl-carrier protein] <=> trans-Dodec-2-enoyl-[acp]. (3R)-3-Hydroxydodecanoyl-[acyl-carrier protein] <=> trans-Dodec-2-enoyl-[acp] + H2O (R04965, EC 4.2.1.59). Catalysed by 3-hydroxyacyl-[acyl-carrier-protein] dehydratase: fabZ, LG3211_5060.
20) trans-Dodec-2-enoyl-[acp] <=> Dodecanoyl-[acyl-carrier protein]. Dodecanoyl-[acyl-carrier protein] + NAD+ <=> trans-Dodec-2-enoyl-[acp] + NADH + H+ (R04724, EC 1.3.1.9). Catalysed by enoyl-[acyl-carrier protein] reductase / trans-2-enoyl-CoA reductase (NAD+): LG3211_4444.
21) Dodecanoyl-[acyl-carrier protein] + Malonyl-[acyl-carrier protein] <=> 3-Oxotetradecanoyl-[acp]. Dodecanoyl-[acyl-carrier protein] + Malonyl-[acyl-carrier protein] <=> 3-Oxotetradecanoyl-[acp] + CO2 + Acyl-carrier protein (R04726, EC 2.3.1.179, 2.3.1.41). Catalysed by 3-oxoacyl-[acyl-carrier-protein] synthase I: LG3211_5049; 3-oxoacyl-[acyl-carrier-protein] synthase II: fabF.
22) 3-Oxotetradecanoyl-[acp] <=> (3R)-3-Hydroxytetradecanoyl-[acyl-carrier protein]. (3R)-3-Hydroxytetradecanoyl-[acyl-carrier protein] + NADP+ <=> 3-Oxotetradecanoyl-[acp] + NADPH + H+ (R04566, EC 1.1.1.100). Catalysed by 3-oxoacyl-[acyl-carrier protein] reductase: LG3211_0726, fabG, LG3211_2237, LG3211_2655, LG3211_4471, LG3211_5054.
23) (3R)-3-Hydroxytetradecanoyl-[acyl-carrier protein] <=> trans-Tetradec-2-enoyl-[acp]. (3R)-3-Hydroxytetradecanoyl-[acyl-carrier protein] <=> trans-Tetradec-2-enoyl-[acp] + H2O (R04568, EC 4.2.1.59). Catalysed by 3-hydroxyacyl-[acyl-carrier-protein] dehydratase: fabZ, LG3211_5060.
24) trans-Tetradec-2-enoyl-[acp] <=> Tetradecanoyl-[acp]. Tetradecanoyl-[acp] + NAD+ <=> trans-Tetradec-2-enoyl-[acp] + NADH + H+ (R04966, EC 1.3.1.9). Catalysed by enoyl-[acyl-carrier protein] reductase / trans-2-enoyl-CoA reductase (NAD+): LG3211_4444.
25) Tetradecanoyl-[acp] + Malonyl-[acyl-carrier protein] <=> 3-Oxohexadecanoyl-[acp]. Tetradecanoyl-[acp] + Malonyl-[acyl-carrier protein] <=> 3-Oxohexadecanoyl-[acp] + CO2 + Acyl-carrier protein (R04968, EC 2.3.1.179, 2.3.1.41). Catalysed by 3-oxoacyl-[acyl-carrier-protein] synthase I: LG3211_5049; 3-oxoacyl-[acyl-carrier-protein] synthase II: fabF.
26) 3-Oxohexadecanoyl-[acp] <=> (3R)-3-Hydroxypalmitoyl-[acyl-carrier protein]. (3R)-3-Hydroxypalmitoyl-[acyl-carrier protein] + NADP+ <=> 3-Oxohexadecanoyl-[acp] + NADPH + H+ (R04543, EC 1.1.1.100). Catalysed by 3-oxoacyl-[acyl-carrier protein] reductase: LG3211_0726, fabG, LG3211_2237, LG3211_2655, LG3211_4471, LG3211_5054.
27) (3R)-3-Hydroxypalmitoyl-[acyl-carrier protein] <=> trans-Hexadec-2-enoyl-[acp]. (3R)-3-Hydroxypalmitoyl-[acyl-carrier protein] <=> trans-Hexadec-2-enoyl-[acp] + H2O (R04544, EC 4.2.1.59). Catalysed by 3-hydroxyacyl-[acyl-carrier-protein] dehydratase: fabZ, LG3211_5060.
28) trans-Hexadec-2-enoyl-[acp] <=> Hexadecanoyl-[acp]. Hexadecanoyl-[acp] + NAD+ <=> trans-Hexadec-2-enoyl-[acp] + NADH + H+ (R04969, EC 1.3.1.9). Catalysed by enoyl-[acyl-carrier protein] reductase / trans-2-enoyl-CoA reductase (NAD+): LG3211_4444.

beta-Oxidation (module M00087, complete in this genome):
1) Palmitoyl-CoA <=> trans-Hexadec-2-enoyl-CoA. Palmitoyl-CoA + FAD <=> trans-Hexadec-2-enoyl-CoA + FADH2 (R01279, EC 1.3.8.7, 1.3.99.-). Catalysed by acyl-CoA dehydrogenase: LG3211_2404; acyl-CoA dehydrogenase: LG3211_1121.
2) trans-Hexadec-2-enoyl-CoA <=> (S)-3-Hydroxyhexadecanoyl-CoA. (S)-3-Hydroxyhexadecanoyl-CoA <=> trans-Hexadec-2-enoyl-CoA + H2O (R04738, EC 4.2.1.17). Catalysed by 3-hydroxyacyl-CoA dehydrogenase / enoyl-CoA hydratase / 3-hydroxybutyryl-CoA epimerase: LG3211_1745.
3) (S)-3-Hydroxyhexadecanoyl-CoA <=> 3-Oxopalmitoyl-CoA. (S)-3-Hydroxyhexadecanoyl-CoA + NAD+ <=> 3-Oxopalmitoyl-CoA + NADH + H+ (R04737, EC 1.1.1.35). Catalysed by 3-hydroxyacyl-CoA dehydrogenase / enoyl-CoA hydratase / 3-hydroxybutyryl-CoA epimerase: LG3211_1745; 3-hydroxyacyl-CoA dehydrogenase: LG3211_2899.
4) 3-Oxopalmitoyl-CoA <=> Tetradecanoyl-CoA + Acetyl-CoA. Tetradecanoyl-CoA + Acetyl-CoA <=> CoA + 3-Oxopalmitoyl-CoA (R03991, EC 2.3.1.16). Catalysed by acetyl-CoA acyltransferase: LG3211_2900.
5) Tetradecanoyl-CoA <=> trans-Tetradec-2-enoyl-CoA. Tetradecanoyl-CoA + FAD <=> trans-Tetradec-2-enoyl-CoA + FADH2 (R03990, EC 1.3.8.7, 1.3.99.-). Catalysed by acyl-CoA dehydrogenase: LG3211_2404; acyl-CoA dehydrogenase: LG3211_1121.
6) trans-Tetradec-2-enoyl-CoA <=> (S)-3-Hydroxytetradecanoyl-CoA. (S)-3-Hydroxytetradecanoyl-CoA <=> trans-Tetradec-2-enoyl-CoA + H2O (R04740, EC 4.2.1.17). Catalysed by 3-hydroxyacyl-CoA dehydrogenase / enoyl-CoA hydratase / 3-hydroxybutyryl-CoA epimerase: LG3211_1745.
7) (S)-3-Hydroxytetradecanoyl-CoA <=> 3-Oxotetradecanoyl-CoA. (S)-3-Hydroxytetradecanoyl-CoA + NAD+ <=> 3-Oxotetradecanoyl-CoA + NADH (R04739, EC 1.1.1.35). Catalysed by 3-hydroxyacyl-CoA dehydrogenase / enoyl-CoA hydratase / 3-hydroxybutyryl-CoA epimerase: LG3211_1745; 3-hydroxyacyl-CoA dehydrogenase: LG3211_2899.
8) 3-Oxotetradecanoyl-CoA <=> Lauroyl-CoA + Acetyl-CoA. Lauroyl-CoA + Acetyl-CoA <=> CoA + 3-Oxotetradecanoyl-CoA (R03858, EC 2.3.1.16). Catalysed by acetyl-CoA acyltransferase: LG3211_2900.
9) Lauroyl-CoA <=> 2-trans-Dodecenoyl-CoA. Lauroyl-CoA + FAD <=> 2-trans-Dodecenoyl-CoA + FADH2 (R03857, EC 1.3.8.7, 1.3.99.-). Catalysed by acyl-CoA dehydrogenase: LG3211_2404; acyl-CoA dehydrogenase: LG3211_1121.
10) 2-trans-Dodecenoyl-CoA <=> (S)-3-Hydroxydodecanoyl-CoA. (S)-3-Hydroxydodecanoyl-CoA <=> 2-trans-Dodecenoyl-CoA + H2O (R04170, EC 4.2.1.17). Catalysed by 3-hydroxyacyl-CoA dehydrogenase / enoyl-CoA hydratase / 3-hydroxybutyryl-CoA epimerase: LG3211_1745.
11) (S)-3-Hydroxydodecanoyl-CoA <=> 3-Oxododecanoyl-CoA. (S)-3-Hydroxydodecanoyl-CoA + NAD+ <=> 3-Oxododecanoyl-CoA + NADH + H+ (R04741, EC 1.1.1.35). Catalysed by 3-hydroxyacyl-CoA dehydrogenase / enoyl-CoA hydratase / 3-hydroxybutyryl-CoA epimerase: LG3211_1745; 3-hydroxyacyl-CoA dehydrogenase: LG3211_2899.
12) 3-Oxododecanoyl-CoA <=> Decanoyl-CoA + Acetyl-CoA. Decanoyl-CoA + Acetyl-CoA <=> CoA + 3-Oxododecanoyl-CoA (R04742, EC 2.3.1.16). Catalysed by acetyl-CoA acyltransferase: LG3211_2900.
13) Decanoyl-CoA <=> trans-Dec-2-enoyl-CoA. Decanoyl-CoA + FAD <=> trans-Dec-2-enoyl-CoA + FADH2 (R04754, EC 1.3.8.7, 1.3.99.-). Catalysed by acyl-CoA dehydrogenase: LG3211_2404; acyl-CoA dehydrogenase: LG3211_1121.
14) trans-Dec-2-enoyl-CoA <=> (S)-Hydroxydecanoyl-CoA. (S)-Hydroxydecanoyl-CoA <=> trans-Dec-2-enoyl-CoA + H2O (R04744, EC 4.2.1.17). Catalysed by 3-hydroxyacyl-CoA dehydrogenase / enoyl-CoA hydratase / 3-hydroxybutyryl-CoA epimerase: LG3211_1745.
15) (S)-Hydroxydecanoyl-CoA <=> 3-Oxodecanoyl-CoA. (S)-Hydroxydecanoyl-CoA + NAD+ <=> 3-Oxodecanoyl-CoA + NADH + H+ (R04743, EC 1.1.1.35). Catalysed by 3-hydroxyacyl-CoA dehydrogenase: LG3211_2899.
16) 3-Oxodecanoyl-CoA <=> Octanoyl-CoA + Acetyl-CoA. Octanoyl-CoA + Acetyl-CoA <=> CoA + 3-Oxodecanoyl-CoA (R03778, EC 2.3.1.16). Catalysed by acetyl-CoA acyltransferase: LG3211_2900.
17) Octanoyl-CoA <=> trans-Oct-2-enoyl-CoA. Octanoyl-CoA + FAD <=> trans-Oct-2-enoyl-CoA + FADH2 (R03777, EC 1.3.8.7, 1.3.99.-). Catalysed by acyl-CoA dehydrogenase: LG3211_2404; acyl-CoA dehydrogenase: LG3211_1121.
18) trans-Oct-2-enoyl-CoA <=> (S)-3-Hydroxyoctanoyl-CoA. (S)-3-Hydroxyoctanoyl-CoA <=> trans-Oct-2-enoyl-CoA + H2O (R04746, EC 4.2.1.17). Catalysed by 3-hydroxyacyl-CoA dehydrogenase / enoyl-CoA hydratase / 3-hydroxybutyryl-CoA epimerase: LG3211_1745.
19) (S)-3-Hydroxyoctanoyl-CoA <=> 3-Oxooctanoyl-CoA. (S)-3-Hydroxyoctanoyl-CoA + NAD+ <=> 3-Oxooctanoyl-CoA + NADH + H+ (R04745, EC 1.1.1.35). Catalysed by 3-hydroxyacyl-CoA dehydrogenase / enoyl-CoA hydratase / 3-hydroxybutyryl-CoA epimerase: LG3211_1745; 3-hydroxyacyl-CoA dehydrogenase: LG3211_2899.
20) 3-Oxooctanoyl-CoA <=> Hexanoyl-CoA + Acetyl-CoA. Hexanoyl-CoA + Acetyl-CoA <=> CoA + 3-Oxooctanoyl-CoA (R04747, EC 2.3.1.16). Catalysed by acetyl-CoA acyltransferase: LG3211_2900.
21) Hexanoyl-CoA <=> trans-Hex-2-enoyl-CoA. Hexanoyl-CoA + FAD <=> trans-Hex-2-enoyl-CoA + FADH2 (R04751, EC 1.3.8.7, 1.3.99.-). Catalysed by acyl-CoA dehydrogenase: LG3211_2404; acyl-CoA dehydrogenase: LG3211_1121.
22) trans-Hex-2-enoyl-CoA <=> (S)-Hydroxyhexanoyl-CoA. (S)-Hydroxyhexanoyl-CoA <=> trans-Hex-2-enoyl-CoA + H2O (R04749, EC 4.2.1.17). Catalysed by 3-hydroxyacyl-CoA dehydrogenase / enoyl-CoA hydratase / 3-hydroxybutyryl-CoA epimerase: LG3211_1745.
23) (S)-Hydroxyhexanoyl-CoA <=> 3-Oxohexanoyl-CoA. (S)-Hydroxyhexanoyl-CoA + NAD+ <=> 3-Oxohexanoyl-CoA + NADH + H+ (R04748, EC 1.1.1.35). Catalysed by 3-hydroxyacyl-CoA dehydrogenase / enoyl-CoA hydratase / 3-hydroxybutyryl-CoA epimerase: LG3211_1745; 3-hydroxyacyl-CoA dehydrogenase: LG3211_2899.
24) 3-Oxohexanoyl-CoA <=> Butanoyl-CoA + Acetyl-CoA. Acetyl-CoA + Butanoyl-CoA <=> CoA + 3-Oxohexanoyl-CoA (R01177, EC 2.3.1.16, 2.3.1.9). Catalysed by acetyl-CoA C-acetyltransferase: LG3211_0328, LG3211_2036; acetyl-CoA acyltransferase: LG3211_2900.
25) Butanoyl-CoA <=> Crotonoyl-CoA. Butanoyl-CoA + FAD <=> FADH2 + Crotonoyl-CoA (R01175, EC 1.3.8.7, 1.3.99.-). Catalysed by acyl-CoA dehydrogenase: LG3211_2404; acyl-CoA dehydrogenase: LG3211_1121.
26) Crotonoyl-CoA <=> (S)-3-Hydroxybutanoyl-CoA. (S)-3-Hydroxybutanoyl-CoA <=> Crotonoyl-CoA + H2O (R03026, EC 4.2.1.150, 4.2.1.17). Catalysed by short-chain-enoyl-CoA hydratase: LG3211_3276; 3-hydroxyacyl-CoA dehydrogenase / enoyl-CoA hydratase / 3-hydroxybutyryl-CoA epimerase: LG3211_1745.
27) (S)-3-Hydroxybutanoyl-CoA <=> Acetoacetyl-CoA. (S)-3-Hydroxybutanoyl-CoA + NAD+ <=> Acetoacetyl-CoA + NADH + H+ (R01975, EC 1.1.1.35). Catalysed by 3-hydroxyacyl-CoA dehydrogenase / enoyl-CoA hydratase / 3-hydroxybutyryl-CoA epimerase: LG3211_1745; 3-hydroxyacyl-CoA dehydrogenase: LG3211_2899.
28) Acetoacetyl-CoA <=> Acetyl-CoA. 2 Acetyl-CoA <=> CoA + Acetoacetyl-CoA (R00238, EC 2.3.1.16, 2.3.1.9). Catalysed by acetyl-CoA C-acetyltransferase: LG3211_0328, LG3211_2036; acetyl-CoA acyltransferase: LG3211_2900.

Citrate cycle (TCA cycle, Krebs cycle) (module M00009, complete in this genome):
1) Acetyl-CoA + Oxaloacetate <=> Citrate. Citrate + CoA <=> Acetyl-CoA + H2O + Oxaloacetate (R00351, EC 2.3.3.1, 2.3.3.5). Catalysed by citrate synthase: gltA (LG3211_0969); 2-methylcitrate synthase: LG3211_1335.
2) Citrate <=> Isocitrate. Citrate <=> cis-Aconitate + H2O (R01325, EC 4.2.1.3). Catalysed by aconitate hydratase 2 / 2-methylisocitrate dehydratase: acnB (LG3211_2352); aconitate hydratase A / 2-methylisocitrate dehydratase: acnA (LG3211_2343). Then: Isocitrate <=> cis-Aconitate + H2O (R01900, EC 4.2.1.3). Catalysed by aconitate hydratase 2 / 2-methylisocitrate dehydratase: acnB; aconitate hydratase A / 2-methylisocitrate dehydratase: acnA. Alternatively: Citrate <=> Isocitrate (R01324, EC 4.2.1.3). Catalysed by aconitate hydratase 2 / 2-methylisocitrate dehydratase: acnB; aconitate hydratase A / 2-methylisocitrate dehydratase: acnA.
3) Isocitrate <=> 2-Oxoglutarate. Isocitrate + NADP+ <=> Oxalosuccinate + NADPH + H+ (R01899, EC 1.1.1.42). Catalysed by isocitrate dehydrogenase: icd (LG3211_5340). Then: Oxalosuccinate <=> 2-Oxoglutarate + CO2 (R00268, EC 1.1.1.42). Catalysed by isocitrate dehydrogenase: icd. Alternatively: Isocitrate + NADP+ <=> 2-Oxoglutarate + CO2 + NADPH + H+ (R00267, EC 1.1.1.42). Catalysed by isocitrate dehydrogenase: icd. Alternatively: Isocitrate + NAD+ <=> 2-Oxoglutarate + CO2 + NADH + H+ (R00709, EC 1.1.1.41). Catalysed by isocitrate dehydrogenase (NAD+): LG3211_1687.
4) 2-Oxoglutarate + Enzyme N6-(lipoyl)lysine => [Dihydrolipoyllysine-residue succinyltransferase] S-succinyldihydrolipoyllysine. 2-Oxoglutarate + Thiamin diphosphate <=> 3-Carboxy-1-hydroxypropyl-ThPP + CO2 (R00621, EC 1.2.4.2). Catalysed by 2-oxoglutarate dehydrogenase E1 component: sucA (LG3211_2721). Then: 3-Carboxy-1-hydroxypropyl-ThPP + Enzyme N6-(lipoyl)lysine <=> [Dihydrolipoyllysine-residue succinyltransferase] S-succinyldihydrolipoyllysine + Thiamin diphosphate (R03316, EC 1.2.4.2). Catalysed by 2-oxoglutarate dehydrogenase E1 component: sucA. Alternatively: 2-Oxoglutarate + Enzyme N6-(lipoyl)lysine <=> [Dihydrolipoyllysine-residue succinyltransferase] S-succinyldihydrolipoyllysine + CO2 (R01700, EC 1.2.4.2). Catalysed by 2-oxoglutarate dehydrogenase E1 component: sucA.
5) [Dihydrolipoyllysine-residue succinyltransferase] S-succinyldihydrolipoyllysine => Succinyl-CoA + Enzyme N6-(dihydrolipoyl)lysine. Succinyl-CoA + Enzyme N6-(dihydrolipoyl)lysine <=> CoA + [Dihydrolipoyllysine-residue succinyltransferase] S-succinyldihydrolipoyllysine (R02570, EC 2.3.1.61). Catalysed by 2-oxoglutarate dehydrogenase E2 component (dihydrolipoamide succinyltransferase): sucB (LG3211_2722).
6) Enzyme N6-(dihydrolipoyl)lysine <=> Enzyme N6-(lipoyl)lysine. Enzyme N6-(dihydrolipoyl)lysine + NAD+ <=> Enzyme N6-(lipoyl)lysine + NADH + H+ (R07618, EC 1.8.1.4). Catalysed by dihydrolipoyl dehydrogenase: lpdA (LG3211_0708), lpdA (LG3211_2723).
7) Succinyl-CoA <=> Succinate. ATP + Succinate + CoA <=> ADP + Orthophosphate + Succinyl-CoA (R00405, EC 6.2.1.5). Catalysed by succinyl-CoA synthetase alpha subunit: sucD (LG3211_4041); succinyl-CoA synthetase beta subunit: sucC (LG3211_4042).
8) Succinate <=> Fumarate. Quinone + Succinate <=> Hydroquinone + Fumarate (R02164, EC 1.3.5.1). Catalysed by succinate dehydrogenase flavoprotein subunit: sdhA (LG3211_3053); succinate dehydrogenase iron-sulfur subunit: LG3211_3052; succinate dehydrogenase cytochrome b subunit: sdhC (LG3211_3055); succinate dehydrogenase membrane anchor subunit: sdhD (LG3211_3054).
9) Fumarate <=> (S)-Malate. (S)-Malate <=> Fumarate + H2O (R01082, EC 4.2.1.2). Catalysed by fumarate hydratase, class I: LG3211_3076; fumarate hydratase, class II: LG3211_2714.
10) (S)-Malate <=> Oxaloacetate. (S)-Malate + NAD+ <=> Oxaloacetate + NADH + H+ (R00342, EC 1.1.1.37). Catalysed by malate dehydrogenase: mdh (LG3211_3721).

Tetrahydrofolate biosynthesis, GTP => THF (module M00126, complete in this genome):
1) GTP <=> Formamidopyrimidine nucleoside triphosphate. GTP + H2O <=> Formamidopyrimidine nucleoside triphosphate (R00428, EC 3.5.4.16). Catalysed by GTP cyclohydrolase IA: folE (LG3211_5219); GTP cyclohydrolase IB: LG3211_1875.
2) Formamidopyrimidine nucleoside triphosphate <=> 2,5-Diaminopyrimidine nucleoside triphosphate. Formamidopyrimidine nucleoside triphosphate + H2O <=> 2,5-Diaminopyrimidine nucleoside triphosphate + Formate (R05046, EC 3.5.4.16). Catalysed by GTP cyclohydrolase IA: folE; GTP cyclohydrolase IB: LG3211_1875.
3) 2,5-Diaminopyrimidine nucleoside triphosphate <=> 2,5-Diamino-6-(5'-triphosphoryl-3',4'-trihydroxy-2'-oxopentyl)-amino-4-oxopyrimidine (R05048, EC 3.5.4.16). Catalysed by GTP cyclohydrolase IA: folE; GTP cyclohydrolase IB: LG3211_1875.
4) 2,5-Diamino-6-(5'-triphosphoryl-3',4'-trihydroxy-2'-oxopentyl)-amino-4-oxopyrimidine <=> 7,8-Dihydroneopterin 3'-triphosphate. 7,8-Dihydroneopterin 3'-triphosphate + H2O <=> 2,5-Diamino-6-(5'-triphosphoryl-3',4'-trihydroxy-2'-oxopentyl)-amino-4-oxopyrimidine (R04639, EC 3.5.4.16). Catalysed by GTP cyclohydrolase IA: folE; GTP cyclohydrolase IB: LG3211_1875.
5) 7,8-Dihydroneopterin 3'-triphosphate <=> Dihydroneopterin phosphate. Reaction R04638. No gene is listed for this step.
6) Dihydroneopterin phosphate <=> 7,8-Dihydroneopterin. Reaction R04621. No gene is listed for this step.
  Alternative to steps 5-6: 7,8-Dihydroneopterin 3'-triphosphate <=> 7,8-Dihydroneopterin. 7,8-Dihydroneopterin 3'-triphosphate + 3 H2O <=> 7,8-Dihydroneopterin + 3 Orthophosphate (R04620, EC 3.1.3.1). Catalysed by alkaline phosphatase: akp3 (LG3211_1470), alpP (LG3211_4357); alkaline phosphatase D: LG3211_2439.
7) 7,8-Dihydroneopterin <=> 6-(Hydroxymethyl)-7,8-dihydropterin. 7,8-Dihydroneopterin <=> Glycolaldehyde + 6-(Hydroxymethyl)-7,8-dihydropterin (R03504, EC 4.1.2.25). Catalysed by 7,8-dihydroneopterin aldolase/epimerase/oxygenase: folB (LG3211_0501).
8) 6-(Hydroxymethyl)-7,8-dihydropterin <=> 6-Hydroxymethyl-7,8-dihydropterin diphosphate. ATP + 6-(Hydroxymethyl)-7,8-dihydropterin <=> AMP + 6-Hydroxymethyl-7,8-dihydropterin diphosphate (R03503, EC 2.7.6.3). Catalysed by 2-amino-4-hydroxy-6-hydroxymethyldihydropteridine diphosphokinase: LG3211_3019, folK (LG3211_3169).
9) From the product of step 7: 6-(Hydroxymethyl)-7,8-dihydropterin <=> Dihydropteroate. 6-(Hydroxymethyl)-7,8-dihydropterin + 4-Aminobenzoate <=> Dihydropteroate + H2O (R03066, EC 2.5.1.15). Catalysed by dihydropteroate synthase: folP (LG3211_1532).
10) From the product of step 8: 6-Hydroxymethyl-7,8-dihydropterin diphosphate <=> Dihydropteroate. 6-Hydroxymethyl-7,8-dihydropterin diphosphate + 4-Aminobenzoate <=> Diphosphate + Dihydropteroate (R03067, EC 2.5.1.15). Catalysed by dihydropteroate synthase: folP.
11) Dihydropteroate <=> Dihydrofolate. ATP + Dihydropteroate + L-Glutamate <=> ADP + Orthophosphate + Dihydrofolate (R02237, EC 6.3.2.12, 6.3.2.17). Catalysed by dihydrofolate synthase / folylpolyglutamate synthase: folC (LG3211_1372).
12) Dihydrofolate <=> Tetrahydrofolate. Tetrahydrofolate + NAD+ <=> Dihydrofolate + NADH + H+ (R00936, EC 1.5.1.3). Catalysed by dihydrofolate reductase: dhfrIII (LG3211_3899). Alternatively: Tetrahydrofolate + NADP+ <=> Dihydrofolate + NADPH + H+ (R00939, EC 1.5.1.3). Catalysed by dihydrofolate reductase: dhfrIII.

De novo purine biosynthesis, PRPP + glutamine => IMP (module M00048, complete in this genome):
1) 5-Phospho-alpha-D-ribose 1-diphosphate + L-Glutamine <=> 5-Phosphoribosylamine. 5-Phosphoribosylamine + Diphosphate + L-Glutamate <=> L-Glutamine + 5-Phospho-alpha-D-ribose 1-diphosphate + H2O (R01072, EC 2.4.2.14). Catalysed by amidophosphoribosyltransferase: purF (LG3211_1375).
2) 5-Phosphoribosylamine <=> 5'-Phosphoribosylglycinamide. ATP + 5-Phosphoribosylamine + Glycine <=> ADP + Orthophosphate + 5'-Phosphoribosylglycinamide (R04144, EC 6.3.4.13). Catalysed by phosphoribosylamine---glycine ligase: purD (LG3211_0796).
3) 5'-Phosphoribosylglycinamide <=> 5'-Phosphoribosyl-N-formylglycinamide. 10-Formyltetrahydrofolate + 5'-Phosphoribosylglycinamide <=> Tetrahydrofolate + 5'-Phosphoribosyl-N-formylglycinamide (R04325, EC 2.1.2.2). Catalysed by phosphoribosylglycinamide formyltransferase 1: purN (LG3211_1247). Alternatively: Formate + ATP + 5'-Phosphoribosylglycinamide <=> ADP + Orthophosphate + 5'-Phosphoribosyl-N-formylglycinamide (R06974, EC 6.3.1.21). Catalysed by phosphoribosylglycinamide formyltransferase 2: purT (LG3211_1616).
4) 5'-Phosphoribosyl-N-formylglycinamide <=> 2-(Formamido)-N1-(5'-phosphoribosyl)acetamidine. ATP + 5'-Phosphoribosyl-N-formylglycinamide + L-Glutamine + H2O <=> ADP + Orthophosphate + 2-(Formamido)-N1-(5'-phosphoribosyl)acetamidine + L-Glutamate (R04463, EC 6.3.5.3). Catalysed by phosphoribosylformylglycinamidine synthase: purL (LG3211_4127).
5) 2-(Formamido)-N1-(5'-phosphoribosyl)acetamidine <=> Aminoimidazole ribotide. ATP + 2-(Formamido)-N1-(5'-phosphoribosyl)acetamidine <=> ADP + Orthophosphate + Aminoimidazole ribotide (R04208, EC 6.3.3.1). Catalysed by phosphoribosylformylglycinamidine cyclo-ligase: purM (LG3211_1264).
6) Aminoimidazole ribotide <=> 5-Carboxyamino-1-(5-phospho-D-ribosyl)imidazole. ATP + Aminoimidazole ribotide + HCO3- <=> ADP + Orthophosphate + 5-Carboxyamino-1-(5-phospho-D-ribosyl)imidazole (R07404, EC 6.3.4.18). Catalysed by 5-(carboxyamino)imidazole ribonucleotide synthase: purK (LG3211_3599).
7) 5-Carboxyamino-1-(5-phospho-D-ribosyl)imidazole <=> 1-(5-Phospho-D-ribosyl)-5-amino-4-imidazolecarboxylate (R07405, EC 5.4.99.18). Catalysed by 5-(carboxyamino)imidazole ribonucleotide mutase: purE (LG3211_3600).
8) 1-(5-Phospho-D-ribosyl)-5-amino-4-imidazolecarboxylate <=> 1-(5'-Phosphoribosyl)-5-amino-4-(N-succinocarboxamide)-imidazole. ATP + 1-(5-Phospho-D-ribosyl)-5-amino-4-imidazolecarboxylate + L-Aspartate <=> ADP + Orthophosphate + 1-(5'-Phosphoribosyl)-5-amino-4-(N-succinocarboxamide)-imidazole (R04591, EC 6.3.2.6). Catalysed by phosphoribosylaminoimidazole-succinocarboxamide synthase: purC (LG3211_4230).
9) 1-(5'-Phosphoribosyl)-5-amino-4-(N-succinocarboxamide)-imidazole <=> 1-(5'-Phosphoribosyl)-5-amino-4-imidazolecarboxamide. 1-(5'-Phosphoribosyl)-5-amino-4-(N-succinocarboxamide)-imidazole <=> Fumarate + 1-(5'-Phosphoribosyl)-5-amino-4-imidazolecarboxamide (R04559, EC 4.3.2.2). Catalysed by adenylosuccinate lyase: purB (LG3211_2715).
10) 1-(5'-Phosphoribosyl)-5-amino-4-imidazolecarboxamide <=> 1-(5'-Phosphoribosyl)-5-formamido-4-imidazolecarboxamide. 10-Formyltetrahydrofolate + 1-(5'-Phosphoribosyl)-5-amino-4-imidazolecarboxamide <=> Tetrahydrofolate + 1-(5'-Phosphoribosyl)-5-formamido-4-imidazolecarboxamide (R04560, EC 2.1.2.3). Catalysed by phosphoribosylaminoimidazolecarboxamide formyltransferase / IMP cyclohydrolase: purH (LG3211_0798).
11) 1-(5'-Phosphoribosyl)-5-formamido-4-imidazolecarboxamide <=> IMP. IMP + H2O <=> 1-(5'-Phosphoribosyl)-5-formamido-4-imidazolecarboxamide (R01127, EC 3.5.4.10). Catalysed by phosphoribosylaminoimidazolecarboxamide formyltransferase / IMP cyclohydrolase: purH.

Pentose phosphate pathway (Pentose phosphate cycle) (module M00004, complete in this genome):
1) beta-D-Glucose 6-phosphate <=> D-Glucono-1,5-lactone 6-phosphate. beta-D-Glucose 6-phosphate + NADP+ <=> D-Glucono-1,5-lactone 6-phosphate + NADPH + H+ (R02736, EC 1.1.1.363, 1.1.1.49). Catalysed by glucose-6-phosphate 1-dehydrogenase: zwf (LG3211_0131), zwf (LG3211_2768). Alternatively: beta-D-Glucose 6-phosphate + NAD+ <=> D-Glucono-1,5-lactone 6-phosphate + NADH + H+ (R10907, EC 1.1.1.363). Catalysed by glucose-6-phosphate 1-dehydrogenase: zwf.
2) D-Glucono-1,5-lactone 6-phosphate <=> 6-Phospho-D-gluconate. D-Glucono-1,5-lactone 6-phosphate + H2O <=> 6-Phospho-D-gluconate (R02035, EC 3.1.1.31). Catalysed by 6-phosphogluconolactonase: pgl (LG3211_0132), pgl (LG3211_2770); 6-phosphogluconolactonase: LG3211_0637.
3) 6-Phospho-D-gluconate <=> D-Ribulose 5-phosphate. 6-Phospho-D-gluconate + NADP+ <=> D-Ribulose 5-phosphate + CO2 + NADPH + H+ (R01528, EC 1.1.1.44). Catalysed by 6-phosphogluconate dehydrogenase: gnd (LG3211_4322). Alternatively: 6-Phospho-D-gluconate + NAD+ <=> D-Ribulose 5-phosphate + CO2 + NADH + H+ (R10221, EC 1.1.1.343). Catalysed by 6-phosphogluconate dehydrogenase: gnd.
4) D-Ribulose 5-phosphate <=> D-Xylulose 5-phosphate (R01529, EC 5.1.3.1). Catalysed by ribulose-phosphate 3-epimerase: rpe (LG3211_4228).
5) From the product of step 3: D-Ribulose 5-phosphate <=> D-Ribose 5-phosphate. D-Ribose 5-phosphate <=> D-Ribulose 5-phosphate (R01056, EC 5.3.1.6). Catalysed by ribose 5-phosphate isomerase A: rpiA (LG3211_0932).
6) D-Ribose 5-phosphate + D-Xylulose 5-phosphate <=> Sedoheptulose 7-phosphate + D-Glyceraldehyde 3-phosphate. Sedoheptulose 7-phosphate + D-Glyceraldehyde 3-phosphate <=> D-Ribose 5-phosphate + D-Xylulose 5-phosphate (R01641, EC 2.2.1.1). Catalysed by transketolase: tkt (LG3211_0986).
7) Sedoheptulose 7-phosphate + D-Glyceraldehyde 3-phosphate <=> D-Erythrose 4-phosphate + D-Fructose 6-phosphate (R08575, EC 2.2.1.2). Catalysed by transaldolase: tal (LG3211_4963).
8) D-Erythrose 4-phosphate + D-Xylulose 5-phosphate <=> D-Fructose 6-phosphate + D-Glyceraldehyde 3-phosphate. D-Fructose 6-phosphate + D-Glyceraldehyde 3-phosphate <=> D-Erythrose 4-phosphate + D-Xylulose 5-phosphate (R01067, EC 2.2.1.1). Catalysed by transketolase: tkt.
9) D-Fructose 6-phosphate <=> alpha-D-Glucose 6-phosphate. alpha-D-Glucose 6-phosphate <=> D-Fructose 6-phosphate (R13199, EC 5.3.1.9). Catalysed by glucose-6-phosphate isomerase: pgi (LG3211_3165).
10) alpha-D-Glucose 6-phosphate <=> beta-D-Glucose 6-phosphate (R02739, EC 5.1.3.15, 5.3.1.9). Catalysed by glucose-6-phosphate 1-epimerase: LG3211_4165; glucose-6-phosphate isomerase: pgi.
